Lactobacillus brevis KB290 (Tjmoutinho/Lactobacillus): Butanoate metabolism
Organism: Levilactobacillus brevis KB290
3 reactions and 2 genes.
The model file names no subsystems; reactions are grouped by the subsystem or pathway that their identifiers have in BiGG, VMH, KEGG or MetaCyc, so a group may be only a fragment of its pathway.

reaction | equation | compartment | EC | gene rule | PMID
rxn02112_c: (R,R)-Butane-2,3-diol:NAD+ oxidoreductase | NAD + BDOH <=> NADH + H+ + ACTN | cytosol | 1.1.1.4 | 1001583_._3_._peg_._182 | -
rxn02115_c: (R)-Acetoin racemase | ACTN <=> (S)-Acetoin | cytosol | 5.1.2.4 | 1001583_._3_._peg_._997 | -
rxn01685_c: Acetoin:NAD+ oxidoreductase | NAD + ACTN <=> NADH + H+ + DTYL | cytosol | 1.1.1.-, 1.1.1.304, 1.1.1.5 | 1001583_._3_._peg_._182 | -

Genes: 1001583_._3_._peg_._182, 1001583_._3_._peg_._997